formaldehyde assimilation II (assimilatory RuMP Cycle) in an organism or community that the file does not name
Subsystem of filtered-Reactions.tbl (DriesClose/Validation-PaRMMoSaHN), a genome-scale metabolic model of an organism or community that the file does not name. It holds 33 reactions and 7 genes.

1. ATP:D-fructose-6-phosphate 1-phosphotransferase (rxn00545_c0), EC 2.7.1.11
   ATP + D-fructose-6-phosphate -> H+ + ADP + D-fructose-1,6-bisphosphate  (cytosol)
   Genes: KDHFCO_05860

2. D-fructose-1,6-bisphosphate D-glyceraldehyde-3-phosphate-lyase (glycerone-phosphate-forming) (rxn00786_c0), EC 4.1.2.13, 4.1.2.7
   D-fructose-1,6-bisphosphate <-> Glycerone-phosphate + Glyceraldehyde3-phosphate  (cytosol)
   Genes: KDHFCO_11230

3. Sedoheptulose 1,7-bisphosphate D-glyceraldehyde-3-phosphate-lyase (rxn01334_c0), EC 4.1.2.13, 4.1.2.7
   Sedoheptulose 1,7-bisphosphate <-> Glycerone-phosphate + D-Erythrose4-phosphate  (cytosol)
   Genes: KDHFCO_11230

4. D-Fructose 1-phosphate D-glyceraldehyde-3-phosphate-lyase (rxn01870_c0), EC 4.1.2.13, 4.1.2.7
   D-fructose-1-phosphate <-> Glycerone-phosphate + D-Glyceraldehyde  (cytosol)
   Genes: KDHFCO_11230

5. beta-D-fructose-1,6-bisphosphate D-glyceraldehyde-3-phosphate-lyase (glycerone-phosphate-forming) (rxn15116_c0), EC 4.1.2.13, 4.1.2.7
   1,6-di-O-phosphonato-beta-D-fructofuranose <-> Glycerone-phosphate + Glyceraldehyde3-phosphate  (cytosol)
   Genes: KDHFCO_11230

6. D-Fructose 6-phosphate:D-glyceraldehyde-3-phosphate glycolaldehyde transferase (rxn00785_c0), EC 2.2.1.1
   D-fructose-6-phosphate + Glyceraldehyde3-phosphate <-> D-Xylulose5-phosphate + D-Erythrose4-phosphate  (cytosol)
   Genes: KDHFCO_04545

7. D-Ribulose-5-phosphate 3-epimerase (rxn01116_c0), EC 5.1.3.1
   D-Ribulose5-phosphate <-> D-Xylulose5-phosphate  (cytosol)
   Genes: KDHFCO_05000 or KDHFCO_11400

8. Sedoheptulose-7-phosphate:D-glyceraldehyde-3-phosphate glycolaldehyde transferase (rxn01200_c0), EC 2.2.1.1
   Glyceraldehyde3-phosphate + Sedoheptulose7-phosphate <-> ribose-5-phosphate + D-Xylulose5-phosphate  (cytosol)
   Genes: KDHFCO_04545

9. D-ribose-5-phosphate aldose-ketose-isomerase (rxn00777_c0), EC 5.3.1.6
   ribose-5-phosphate <-> D-Ribulose5-phosphate  (cytosol)
   Genes: KDHFCO_13065

10. D-ribose-5-phosphate aldose-ketose-isomerase (rxn15114_c0), EC 5.3.1.6
   alpha-D-Ribose 5-phosphate <-> D-Ribulose5-phosphate  (cytosol)
   Genes: KDHFCO_13065

11. sedoheptulose-7-phosphate:D-glyceraldehyde-3-phosphate glycolaldehydetransferase (rxn04443_c0), EC 2.2.1.1
   ribose-5-phosphate + Aminofructose 6-phosphate <-> Sedoheptulose7-phosphate + Iminoerythrose 4-phosphate  (cytosol)
   Genes: KDHFCO_04545

12. ATP:Sedoheptulose 7-phosphate 1-phosphotransferase (rxn01343_c0), EC 2.7.1.11
   ATP + Sedoheptulose7-phosphate -> H+ + ADP + Sedoheptulose 1,7-bisphosphate  (cytosol)
   Genes: KDHFCO_05860

13. CTP:Sedoheptulose 7-phosphate 1-phosphotransferase (rxn01346_c0), EC 2.7.1.11
   CTP + Sedoheptulose7-phosphate -> H+ + CDP + Sedoheptulose 1,7-bisphosphate  (cytosol)
   Genes: KDHFCO_05860

14. UTP:Sedoheptulose 7-phosphate 1-phosphotransferase (rxn01347_c0), EC 2.7.1.11
   UTP + Sedoheptulose7-phosphate -> H+ + UDP + Sedoheptulose 1,7-bisphosphate  (cytosol)
   Genes: KDHFCO_05860

15. ITP:Sedoheptulose 7-phosphate 1-phosphotransferase (rxn01348_c0), EC 2.7.1.11
   ITP + Sedoheptulose7-phosphate -> H+ + IDP + Sedoheptulose 1,7-bisphosphate  (cytosol)
   Genes: KDHFCO_05860

16. D-Sedoheptulose-7-phosphate:thiamin diphosphate glycolaldehydetransferase (rxn04678_c0), EC 2.2.1.1
   TPP + Sedoheptulose7-phosphate <-> ribose-5-phosphate + 2-(1,2-Dihydroxyethyl)-TPP  (cytosol)
   Genes: KDHFCO_04545

17. D-xylulose-5-phosphate:thiamin diphosphate glycolaldehydetransferase (rxn04676_c0), EC 2.2.1.1
   TPP + D-Xylulose5-phosphate <-> Glyceraldehyde3-phosphate + 2-(1,2-Dihydroxyethyl)-TPP  (cytosol)
   Genes: KDHFCO_04545

18. Sedoheptulose-7-phosphate:D-glyceraldehyde-3-phosphate glycolaldehyde transferase (rxn15228_c0), EC 2.2.1.1
   Glyceraldehyde3-phosphate + Sedoheptulose7-phosphate <-> D-Xylulose5-phosphate + alpha-D-Ribose 5-phosphate  (cytosol)
   Genes: KDHFCO_04545

19. beta-D-Fructose 6-phosphate:D-glyceraldehyde-3-phosphate glycolaldehyde transferase (rxn15271_c0), EC 2.2.1.1
   Glyceraldehyde3-phosphate + 6-O-phosphonato-beta-D-fructofuranose <-> D-Xylulose5-phosphate + D-Erythrose4-phosphate  (cytosol)
   Genes: KDHFCO_04545

20. sedoheptulose-7-phosphate:D-glyceraldehyde-3-phosphate glycolaldehydetransferase (rxn15630_c0), EC 2.2.1.1
   Aminofructose 6-phosphate + alpha-D-Ribose 5-phosphate <-> Sedoheptulose7-phosphate + Iminoerythrose 4-phosphate  (cytosol)
   Genes: KDHFCO_04545

21. D-Sedoheptulose-7-phosphate:thiamin diphosphate glycolaldehydetransferase (rxn15640_c0), EC 2.2.1.1
   TPP + Sedoheptulose7-phosphate <-> 2-(1,2-Dihydroxyethyl)-TPP + alpha-D-Ribose 5-phosphate  (cytosol)
   Genes: KDHFCO_04545

22. CTP:D-fructose-6-phosphate 1-phosphotransferase (rxn00554_c0), EC 2.7.1.11
   CTP + D-fructose-6-phosphate -> H+ + CDP + D-fructose-1,6-bisphosphate  (cytosol)
   Genes: KDHFCO_05860

23. UTP:D-fructose-6-phosphate 1-phosphotransferase (rxn00556_c0), EC 2.7.1.11
   UTP + D-fructose-6-phosphate -> H+ + UDP + D-fructose-1,6-bisphosphate  (cytosol)
   Genes: KDHFCO_05860

24. ITP:D-fructose-6-phosphate 1-phosphotransferase (rxn00557_c0), EC 2.7.1.11
   ITP + D-fructose-6-phosphate -> H+ + IDP + D-fructose-1,6-bisphosphate  (cytosol)
   Genes: KDHFCO_05860

25. ATP:D-tagatose-6-phosphate 1-phosphotransferase (rxn02314_c0), EC 2.7.1.11
   ATP + D-Tagatose 6-phosphate -> H+ + ADP + D-Tagatose 1,6-biphosphate  (cytosol)
   Genes: KDHFCO_05860 or KDHFCO_08145

26. CTP:D-Tagatose 6-phosphate 1-phosphotransferase (rxn02315_c0), EC 2.7.1.11
   CTP + D-Tagatose 6-phosphate -> H+ + CDP + D-Tagatose 1,6-biphosphate  (cytosol)
   Genes: KDHFCO_05860

27. UTP:D-Tagatose 6-phosphate 1-phosphotransferase (rxn02316_c0), EC 2.7.1.11
   UTP + D-Tagatose 6-phosphate -> H+ + UDP + D-Tagatose 1,6-biphosphate  (cytosol)
   Genes: KDHFCO_05860

28. ITP:D-Tagatose 6-phosphate 1-phosphotransferase (rxn02317_c0), EC 2.7.1.11
   ITP + D-Tagatose 6-phosphate -> H+ + IDP + D-Tagatose 1,6-biphosphate  (cytosol)
   Genes: KDHFCO_05860

29. CTP:D-fructose-6-phosphate 1-phosphotransferase (rxn15063_c0), EC 2.7.1.11
   CTP + 6-O-phosphonato-beta-D-fructofuranose -> H+ + CDP + 1,6-di-O-phosphonato-beta-D-fructofuranose  (cytosol)
   Genes: KDHFCO_05860

30. UTP:D-fructose-6-phosphate 1-phosphotransferase (rxn15065_c0), EC 2.7.1.11
   UTP + 6-O-phosphonato-beta-D-fructofuranose -> H+ + UDP + 1,6-di-O-phosphonato-beta-D-fructofuranose  (cytosol)
   Genes: KDHFCO_05860

31. ITP:D-fructose-6-phosphate 1-phosphotransferase (rxn15066_c0), EC 2.7.1.11
   ITP + 6-O-phosphonato-beta-D-fructofuranose -> H+ + IDP + 1,6-di-O-phosphonato-beta-D-fructofuranose  (cytosol)
   Genes: KDHFCO_05860

32. ATP:D-fructose-6-phosphate 1-phosphotransferase (rxn15493_c0), EC 2.7.1.11
   ATP + 6-O-phosphonato-beta-D-fructofuranose -> H+ + ADP + 1,6-di-O-phosphonato-beta-D-fructofuranose  (cytosol)
   Genes: KDHFCO_05860

33. Ribulose Phosphate 3 Epimerase (rxn33862_c0), EC 5.1.3.1
   L-ribulose-5-phosphate <-> L-Xylulose 5-phosphate  (cytosol)
   Genes: KDHFCO_05000 or KDHFCO_11400

Genes: KDHFCO_05860, KDHFCO_13065, KDHFCO_04545, KDHFCO_11230, KDHFCO_05000, KDHFCO_11400, KDHFCO_08145